# Metabolic pathways - Chryseobacterium scophthalmum (part 6 of 6)
KEGG pathway csco01100
Organism: Chryseobacterium scophthalmum (Prokaryotes > Bacteria > Bacteroidota > Chryseobacterium)
Projected from a reference pathway through KEGG orthologs, so not all of it need apply to this organism.
Only part of this genome's gene assignments is listed here.

[Further reactions]
* Thiamine <=> 5-(2-Hydroxyethyl)-4-methylthiazole + 4-Amino-5-hydroxymethyl-2-methylpyrimidine. Thiamine + H2O <=> 4-Amino-5-hydroxymethyl-2-methylpyrimidine + 5-(2-Hydroxyethyl)-4-methylthiazole + H+ (R02133, EC 3.5.99.2). Catalysed by thiaminase (transcriptional activator TenA): tenA (ACLB9Y_04005).
* 4-Amino-5-aminomethyl-2-methylpyrimidine <=> 4-Amino-5-hydroxymethyl-2-methylpyrimidine. 4-Amino-5-aminomethyl-2-methylpyrimidine + H2O <=> 4-Amino-5-hydroxymethyl-2-methylpyrimidine + Ammonia (R09993, EC 3.5.99.2). Catalysed by thiaminase (transcriptional activator TenA): tenA.
* Thymidine <=> dTMP. ATP + Thymidine <=> ADP + dTMP (R01567, EC 2.7.1.21). Catalysed by thymidine kinase: ACLB9Y_18045.
* Thymidine <=> dTMP. dTMP + H2O <=> Thymidine + Orthophosphate (R01569, EC 3.1.3.5). Catalysed by 5'-nucleotidase: ACLB9Y_13610; 5'/3'-nucleotidase: surE.
* 7,8-Diaminononanoate <=> 8-Amino-7-(carboxyamino)nonanoate. 7,8-Diaminononanoate + CO2 <=> 8-Amino-7-(carboxyamino)nonanoate (R12933, EC 6.3.3.3). Catalysed by dethiobiotin synthetase: bioD.
* 3-Hydroxypimeloyl-CoA <=> 3-Oxopimeloyl-CoA. 3-Hydroxypimeloyl-CoA + NAD+ <=> 3-Oxopimeloyl-CoA + NADH + H+ (R05305, EC 1.1.1.35). Catalysed by 3-hydroxyacyl-CoA dehydrogenase: ACLB9Y_07885.
* 3-Oxopimeloyl-CoA <=> Glutaryl-CoA. 3-Oxopimeloyl-CoA + CoA <=> Glutaryl-CoA + Acetyl-CoA (R05586, EC 2.3.1.16). Catalysed by acetyl-CoA acyltransferase: ACLB9Y_07895.
* Biotin <=> Biotinyl-5'-AMP. ATP + Biotin <=> Diphosphate + Biotinyl-5'-AMP (R01074, EC 6.3.4.15). Catalysed by BirA family transcriptional regulator, biotin operon repressor / biotin---[acetyl-CoA-carboxylase] ligase: ACLB9Y_16725.
* Biotinyl-5'-AMP <=> Holo-[carboxylase]. Biotinyl-5'-AMP + Apo-[carboxylase] <=> AMP + Holo-[carboxylase] (R05145, EC 6.3.4.15). Catalysed by BirA family transcriptional regulator, biotin operon repressor / biotin---[acetyl-CoA-carboxylase] ligase: ACLB9Y_16725.
* Urea <=> HCO3-. Urea + 2 H2O <=> HCO3- + 2 Ammonia (R13420, EC 3.5.1.5). Catalysed by urease subunit alpha: ureC (ACLB9Y_11275); urease subunit beta: ureB (ACLB9Y_11270); urease subunit gamma: ureA (ACLB9Y_11265).
* HCO3- <=> CO2. HCO3- + H+ <=> CO2 + H2O (R10092, EC 4.2.1.1). Catalysed by carbonic anhydrase: ACLB9Y_16460, ACLB9Y_16475.
* Starch <=> alpha-D-Glucose. Starch + H2O <=> D-Glucose + Starch (R01790, EC 3.2.1.3). Catalysed by glucan 1,4-alpha-glucosidase: ACLB9Y_09385.
* Starch <=> Dextrin. Starch <=> Dextrin + Maltose (R02112, EC 3.2.1.1). Catalysed by alpha-amylase: ACLB9Y_13045, ACLB9Y_14395.
* Maltodextrin <=> Maltose. Maltodextrin + H2O <=> Maltose (R11262, EC 3.2.1.1). Catalysed by alpha-amylase: ACLB9Y_13045, ACLB9Y_14395.
* Maltose <=> D-Glucose. Amylose + n D-Glucose <=> n Maltose (R05196, EC 2.4.1.25). Catalysed by 4-alpha-glucanotransferase: ACLB9Y_15565.
* Tetrahydrobiopterin <=> 7,8-Dihydrobiopterin. Tetrahydrobiopterin + NADP+ <=> 7,8-Dihydrobiopterin + NADPH + H+ (R11765, EC 1.5.1.3). Catalysed by dihydrofolate reductase: ACLB9Y_15195.
* Naringenin <=> Naringenin 7-O-beta-D-glucoside. Naringenin 7-O-beta-D-glucoside + H2O <=> Naringenin + beta-D-Glucose (R13081, EC 3.2.1.21). Catalysed by beta-glucosidase: ACLB9Y_04465, bglX, ACLB9Y_08145, ACLB9Y_10390.
* L-2,4-Diaminobutanoate <=> 1,3-Diaminopropane. L-2,4-Diaminobutanoate <=> 1,3-Diaminopropane + CO2 (R07650, EC 4.1.1.86). Catalysed by L-2,4-diaminobutyrate decarboxylase: ACLB9Y_01445.
* (S)-4-Hydroxymandelonitrile <=> Dhurrin. Dhurrin + H2O <=> (S)-4-Hydroxymandelonitrile + beta-D-Glucose (R10035, EC 3.2.1.21). Catalysed by beta-glucosidase: ACLB9Y_04465, bglX, ACLB9Y_08145, ACLB9Y_10390.
* N-Acylsphingosine <=> Glucosylceramide. Glucosylceramide + H2O <=> D-Glucose + N-Acylsphingosine (R01498, EC 3.2.1.45). Catalysed by glucosylceramidase: ACLB9Y_08150.
* Propanoate <=> Propanoyl-CoA. ATP + Propanoate + CoA <=> AMP + Diphosphate + Propanoyl-CoA (R00925, EC 6.2.1.1, 6.2.1.17). Catalysed by acetyl-CoA synthetase: acs; propionyl-CoA synthetase: ACLB9Y_09050.
* D-Tagatose 6-phosphate <=> D-Tagatose 1,6-bisphosphate. D-Tagatose 6-phosphate + ATP <=> D-Tagatose 1,6-bisphosphate + ADP (R03236, EC 2.7.1.11). Catalysed by 6-phosphofructokinase 1: pfkA.
* D-Tagatose 6-phosphate <=> D-Tagatose 1,6-bisphosphate. CTP + D-Tagatose 6-phosphate <=> CDP + D-Tagatose 1,6-bisphosphate (R03237, EC 2.7.1.11). Catalysed by 6-phosphofructokinase 1: pfkA.
* D-Tagatose 6-phosphate <=> D-Tagatose 1,6-bisphosphate. UTP + D-Tagatose 6-phosphate <=> UDP + D-Tagatose 1,6-bisphosphate (R03238, EC 2.7.1.11). Catalysed by 6-phosphofructokinase 1: pfkA.
* D-Tagatose 6-phosphate <=> D-Tagatose 1,6-bisphosphate. ITP + D-Tagatose 6-phosphate <=> IDP + D-Tagatose 1,6-bisphosphate (R03239, EC 2.7.1.11). Catalysed by 6-phosphofructokinase 1: pfkA.
* Agmatine <=> N-Carbamoylputrescine. Agmatine + H2O <=> N-Carbamoylputrescine + Ammonia (R01416, EC 3.5.3.12). Catalysed by agmatine deiminase: ACLB9Y_15035.
* 4-Aminobutyraldehyde <=> 4-Aminobutanoate. 4-Aminobutyraldehyde + NADP+ + H2O <=> 4-Aminobutanoate + NADPH + H+ (R01986, EC 1.2.1.3). Catalysed by aldehyde dehydrogenase (NAD+): ACLB9Y_06320.
* 4-Aminobutyraldehyde <=> 4-Aminobutanoate. 4-Aminobutyraldehyde + NAD+ + H2O <=> 4-Aminobutanoate + NADH + H+ (R02549, EC 1.2.1.3). Catalysed by aldehyde dehydrogenase (NAD+): ACLB9Y_06320.
* 3,4-Dihydroxymandelaldehyde <=> 3,4-Dihydroxyphenylethyleneglycol. 3,4-Dihydroxyphenylethyleneglycol + NAD+ <=> 3,4-Dihydroxymandelaldehyde + NADH + H+ (R04880, EC 1.1.1.1). Catalysed by alcohol dehydrogenase, propanol-preferring: adhP.
* L-Glutamate 5-semialdehyde <=> L-Glutamate. L-Glutamate 5-semialdehyde + NAD+ + H2O <=> L-Glutamate + NADH + H+ (R00245, EC 1.2.1.88). Catalysed by 1-pyrroline-5-carboxylate dehydrogenase: pruA.
* 3'-Phosphoadenylyl sulfate <=> Adenylyl sulfate. 3'-Phosphoadenylyl sulfate + H2O <=> Adenylyl sulfate + Orthophosphate (R00508, EC 3.1.3.7). Catalysed by bifunctional oligoribonuclease and PAP phosphatase NrnA: ACLB9Y_00435.
* sn-Glycerol 3-phosphate <=> Glycerone phosphate. sn-Glycerol 3-phosphate + NAD+ <=> Glycerone phosphate + NADH + H+ (R00842, EC 1.1.1.94). Catalysed by glycerol-3-phosphate dehydrogenase (NAD(P)+): ACLB9Y_13650.
* sn-Glycerol 3-phosphate <=> Glycerone phosphate. sn-Glycerol 3-phosphate + NADP+ <=> Glycerone phosphate + NADPH + H+ (R00844, EC 1.1.1.94). Catalysed by glycerol-3-phosphate dehydrogenase (NAD(P)+): ACLB9Y_13650.
* Globotriaosylceramide <=> Globoside. H2O + Globoside <=> N-Acetyl-D-galactosamine + Globotriaosylceramide (R05963, EC 3.2.1.52). Catalysed by hexosaminidase: ACLB9Y_10910.
* GM3 <=> GM2. GM2 + H2O <=> GM3 + N-Acetyl-D-galactosamine (R06004, EC 3.2.1.52). Catalysed by hexosaminidase: ACLB9Y_10910.
* Pectate <=> 4-(4-Deoxy-alpha-D-gluc-4-enuronosyl)-D-galacturonate. Pectate <=> 4-(4-Deoxy-alpha-D-gluc-4-enuronosyl)-D-galacturonate + Pectate (R02361, EC 4.2.2.2). Catalysed by pectate lyase: ACLB9Y_14675.
* 5-Dehydro-4-deoxy-D-glucuronate <=> (4S)-4,6-Dihydroxy-2,5-dioxohexanoate (R04383, EC 5.3.1.17). Catalysed by 4-deoxy-L-threo-5-hexosulose-uronate ketol-isomerase: kduI (ACLB9Y_14600).
* 4-Deoxy-L-threo-hex-4-enopyranuronate <=> 5-Dehydro-4-deoxy-D-glucuronate (R13196, EC 4.2.99.25). Catalysed by unsaturated pyranuronate lyase: ACLB9Y_14660.
* CDP-diacylglycerol <=> Phosphatidylglycerophosphate. CDP-diacylglycerol + sn-Glycerol 3-phosphate <=> CMP + Phosphatidylglycerophosphate (R01801, EC 2.7.8.5). Catalysed by CDP-diacylglycerol---glycerol-3-phosphate 3-phosphatidyltransferase: ACLB9Y_03250.
* Cardiolipin <=> Phosphatidylglycerol. 2 Phosphatidylglycerol <=> Cardiolipin + Glycerol (R07390, EC 2.7.8.-). Catalysed by cardiolipin synthase A/B: cls (ACLB9Y_05810).
* D-Glucose 6-phosphate <=> D-Glucose. ATP + D-Glucose <=> ADP + D-Glucose 6-phosphate (R00299, EC 2.7.1.2). Catalysed by glucokinase: ACLB9Y_11870; glucokinase: ACLB9Y_18595.
* D-Glucose 6-phosphate <=> D-Fructose 6-phosphate (R00771, EC 5.3.1.9). Catalysed by glucose-6-phosphate isomerase: pgi.
* Lactosylceramide sulfate <=> Gangliotriaosylceramide-II3 sulfate. Gangliotriaosylceramide-II3 sulfate + H2O <=> Lactosylceramide sulfate + N-Acetyl-D-galactosamine (R12963, EC 3.2.1.52). Catalysed by hexosaminidase: ACLB9Y_10910.
* Glutathione <=> Cys-Gly. Glutathione + H2O <=> Cys-Gly + L-Glutamate (R00494, EC 3.4.19.13). Catalysed by gamma-glutamyltranspeptidase / glutathione hydrolase: ggt (ACLB9Y_05555).
* Cys-Gly <=> Glycine + L-Cysteine. Cys-Gly + H2O <=> L-Cysteine + Glycine (R00899, EC 3.4.11.1, 3.4.11.2). Catalysed by leucyl aminopeptidase: ACLB9Y_06255; aminopeptidase N: ACLB9Y_13010.
* Glutathione <=> (5-L-Glutamyl)-L-amino acid. Glutathione + L-Amino acid <=> Cys-Gly + (5-L-Glutamyl)-L-amino acid (R01262, EC 2.3.2.2). Catalysed by gamma-glutamyltranspeptidase / glutathione hydrolase: ggt.
* R-S-Glutathione <=> R-S-Cysteinylglycine. R-S-Glutathione + H2O <=> R-S-Cysteinylglycine + L-Glutamate (R03916, EC 2.3.2.2). Catalysed by gamma-glutamyltranspeptidase / glutathione hydrolase: ggt.
* R-S-Cysteinylglycine <=> S-Substituted L-cysteine. R-S-Cysteinylglycine + H2O <=> S-Substituted L-cysteine + Glycine (R04951, EC 3.4.11.1, 3.4.11.2). Catalysed by leucyl aminopeptidase: ACLB9Y_06255; aminopeptidase N: ACLB9Y_13010.
* Glutathione disulfide <=> Glutathione. Hydrogen peroxide + 2 Glutathione <=> Glutathione disulfide + 2 H2O (R00274, EC 1.11.1.9). Catalysed by glutathione peroxidase: ACLB9Y_07250.
* Nitroalkane <=> Nitrite. Ethylnitronate + Oxygen + Reduced FMN <=> Acetaldehyde + Nitrite + FMN + H2O (R00025, EC 1.13.12.16). Catalysed by nitronate monooxygenase: ACLB9Y_13265.
* 4-Hydroxy-2-oxoglutarate <=> Glyoxylate. 4-Hydroxy-2-oxoglutarate <=> Pyruvate + Glyoxylate (R00470, EC 4.1.3.42). Catalysed by 2-dehydro-3-deoxyphosphogluconate aldolase / (4S)-4-hydroxy-2-oxoglutarate aldolase: ACLB9Y_14580.
* L-Asparagine <=> L-Aspartate. L-Asparagine + H2O <=> L-Aspartate + Ammonia (R00485, EC 3.5.1.1). Catalysed by L-asparaginase: ACLB9Y_13380; L-asparaginase / beta-aspartyl-peptidase: ACLB9Y_06205.
* L-Asparagine <=> L-Aspartate. ATP + L-Aspartate + L-Glutamine + H2O <=> AMP + Diphosphate + L-Asparagine + L-Glutamate (R00578, EC 6.3.5.4). Catalysed by asparagine synthase (glutamine-hydrolysing): asnB (ACLB9Y_02445), asnB (ACLB9Y_16395), asnB (ACLB9Y_19055).
* ITP <=> IMP. ITP + H2O <=> IMP + Diphosphate (R00720, EC 3.6.1.66). Catalysed by XTP/dITP diphosphohydrolase: rdgB.
* ITP <=> IDP. ATP + IDP <=> ADP + ITP (R00722, EC 2.7.4.6). Catalysed by nucleoside-diphosphate kinase: ACLB9Y_07100.
* Ethanol <=> Acetaldehyde. Ethanol + NADP+ <=> Acetaldehyde + NADPH + H+ (R00746, EC 1.1.1.2). Catalysed by alcohol dehydrogenase (NADP+): ACLB9Y_01165.
* Ethanol <=> Acetaldehyde. Ethanol + NAD+ <=> Acetaldehyde + NADH + H+ (R00754, EC 1.1.1.1). Catalysed by alcohol dehydrogenase, propanol-preferring: adhP.
* Dolichyl phosphate D-mannose <=> GDP-mannose + Dolichyl phosphate. GDP-mannose + Dolichyl phosphate <=> GDP + Dolichyl phosphate D-mannose (R01009, EC 2.4.1.83). Catalysed by dolichol-phosphate mannosyltransferase: ACLB9Y_16745.
* D-Ribose <=> D-Ribose 5-phosphate. ATP + D-Ribose <=> ADP + D-Ribose 5-phosphate (R01051, EC 2.7.1.15). Catalysed by ribokinase: ACLB9Y_03340.
* 2-Oxosuccinamate <=> Oxaloacetate. 2-Oxosuccinamate + H2O <=> Oxaloacetate + Ammonia (R00348, EC 3.5.1.3). Catalysed by omega-amidase: ACLB9Y_18710.
* Acyl-[acyl-carrier protein] <=> trans-2,3-Dehydroacyl-[acyl-carrier protein]. Acyl-[acyl-carrier protein] + NADP+ <=> trans-2,3-Dehydroacyl-[acyl-carrier protein] + NADPH + H+ (R01404, EC 1.3.1.10). Catalysed by enoyl-[acyl-carrier protein] reductase I: ACLB9Y_08140.
* D-Xylose <=> D-Xylulose (R01432, EC 5.3.1.5). Catalysed by xylose isomerase: xylA.
* Cob(I)alamin <=> Cobamide coenzyme. ATP + Cob(I)alamin <=> Triphosphate + Cobamide coenzyme (R01492, EC 2.5.1.17). Catalysed by cob(I)alamin adenosyltransferase: ACLB9Y_03850.
* Deoxycytidine <=> dCMP. dCMP + H2O <=> Deoxycytidine + Orthophosphate (R01664, EC 3.1.3.5). Catalysed by 5'-nucleotidase: ACLB9Y_13610; 5'/3'-nucleotidase: surE.
* Deoxycytidine <=> dCMP. ATP + Deoxycytidine <=> ADP + dCMP (R01666, EC 2.7.1.74). Catalysed by deoxyadenosine/deoxycytidine kinase: ACLB9Y_05280.
* Pyridoxal <=> Pyridoxamine. Pyridoxamine + H2O + Oxygen <=> Pyridoxal + Ammonia + Hydrogen peroxide (R01710, EC 1.4.3.5). Catalysed by pyridoxamine 5'-phosphate oxidase: pdxH.
* Pyridoxal <=> Pyridoxine. Pyridoxine + Oxygen <=> Pyridoxal + Hydrogen peroxide (R01711, EC 1.4.3.5). Catalysed by pyridoxamine 5'-phosphate oxidase: pdxH.
* (R)-S-Lactoylglutathione <=> (R)-Lactate. (R)-S-Lactoylglutathione + H2O <=> Glutathione + (R)-Lactate (R01736, EC 3.1.2.6). Catalysed by hydroxyacylglutathione hydrolase: ACLB9Y_01890.
* O-Acetyl-L-homoserine <=> L-Homoserine. Acetyl-CoA + L-Homoserine <=> CoA + O-Acetyl-L-homoserine (R01776, EC 2.3.1.31). Catalysed by homoserine O-acetyltransferase/O-succinyltransferase: ACLB9Y_15630.
* Imidazole-4-acetaldehyde <=> Imidazole-4-acetate. Imidazole-4-acetaldehyde + NAD+ + H2O <=> Imidazole-4-acetate + NADH + H+ (R04065, EC 1.2.1.3). Catalysed by aldehyde dehydrogenase (NAD+): ACLB9Y_06320.
* Nicotinamide-beta-riboside <=> Nicotinamide. Nicotinamide-beta-riboside + Orthophosphate <=> Nicotinamide + alpha-D-Ribose 1-phosphate (R02294, EC 2.4.2.1). Catalysed by purine-nucleoside phosphorylase: deoD.
* Nicotinamide-beta-riboside <=> Nicotinamide D-ribonucleotide. Nicotinamide D-ribonucleotide + H2O <=> Nicotinamide-beta-riboside + Orthophosphate (R02323, EC 3.1.3.5). Catalysed by 5'-nucleotidase: ACLB9Y_13610; 5'/3'-nucleotidase: surE.
* Nicotinamide D-ribonucleotide <=> NAD+. ATP + Nicotinamide D-ribonucleotide <=> Diphosphate + NAD+ (R00137, EC 2.7.7.18). Catalysed by nicotinate-nucleotide adenylyltransferase: nadD.
* Nicotinamide D-ribonucleotide <=> Nicotinate D-ribonucleotide. Nicotinamide D-ribonucleotide + H2O <=> Nicotinate D-ribonucleotide + Ammonia (R02322, EC 3.5.1.42). Catalysed by nicotinamide-nucleotide amidase: ACLB9Y_07470.
* L-Rhamnose <=> L-Rhamnulose (R02437, EC 5.3.1.14). Catalysed by L-rhamnose isomerase / sugar isomerase: ACLB9Y_09585.
* Deoxycytidine <=> Deoxyuridine. Deoxycytidine + H2O <=> Deoxyuridine + Ammonia (R02485, EC 3.5.4.5). Catalysed by cytidine deaminase: cdd.
* Deoxyuridine <=> dUMP. ATP + Deoxyuridine <=> ADP + dUMP (R02099, EC 2.7.1.21). Catalysed by thymidine kinase: ACLB9Y_18045.
* Deoxyuridine <=> dUMP. dUMP + H2O <=> Deoxyuridine + Orthophosphate (R02102, EC 3.1.3.5). Catalysed by 5'-nucleotidase: ACLB9Y_13610; 5'/3'-nucleotidase: surE.
* Deoxyuridine <=> Uracil. Deoxyuridine + Orthophosphate <=> Uracil + 2-Deoxy-D-ribose 1-phosphate (R02484, EC 2.4.2.3, 2.4.2.1). Catalysed by uridine phosphorylase: ACLB9Y_08125; purine-nucleoside phosphorylase: deoD.
* (R)-S-Lactoylglutathione <=> Methylglyoxal. (R)-S-Lactoylglutathione <=> Glutathione + Methylglyoxal (R02530, EC 4.4.1.5). Catalysed by lactoylglutathione lyase: ACLB9Y_11775, ACLB9Y_13795.
* beta-D-Fructose 6-phosphate <=> alpha-D-Glucose 6-phosphate. alpha-D-Glucose 6-phosphate <=> beta-D-Fructose 6-phosphate (R02740, EC 5.3.1.9). Catalysed by glucose-6-phosphate isomerase: pgi.
* 2-Deoxy-D-ribose 5-phosphate <=> D-Glyceraldehyde 3-phosphate. 2-Deoxy-D-ribose 5-phosphate <=> D-Glyceraldehyde 3-phosphate + Acetaldehyde (R01066, EC 4.1.2.4). Catalysed by deoxyribose-phosphate aldolase: deoC (ACLB9Y_14065).
* 2-Deoxy-D-ribose 5-phosphate <=> Deoxyribose. 2-Deoxy-D-ribose 5-phosphate + ADP <=> Deoxyribose + ATP (R02750, EC 2.7.1.15). Catalysed by ribokinase: ACLB9Y_03340.
* 3-Oxoacyl-[acyl-carrier protein] <=> (3R)-3-Hydroxyacyl-[acyl-carrier protein]. (3R)-3-Hydroxyacyl-[acyl-carrier protein] + NADP+ <=> 3-Oxoacyl-[acyl-carrier protein] + NADPH + H+ (R02767, EC 1.1.1.100). Catalysed by 3-oxoacyl-[acyl-carrier protein] reductase: fabG.
* (3R)-3-Hydroxyacyl-[acyl-carrier protein] <=> trans-2,3-Dehydroacyl-[acyl-carrier protein]. (3R)-3-Hydroxyacyl-[acyl-carrier protein] <=> trans-2,3-Dehydroacyl-[acyl-carrier protein] + H2O (R10208, EC 4.2.1.59). Catalysed by 3-hydroxyacyl-[acyl-carrier-protein] dehydratase: ACLB9Y_19420; UDP-3-O-[3-hydroxymyristoyl] N-acetylglucosamine deacetylase / 3-hydroxyacyl-[acyl-carrier-protein] dehydratase: ACLB9Y_03740.
* UDP-N-acetylmuramoyl-L-alanine <=> UDP-N-acetylmuramoyl-L-alanyl-D-glutamate. ATP + UDP-N-acetylmuramoyl-L-alanine + D-Glutamate <=> ADP + Orthophosphate + UDP-N-acetylmuramoyl-L-alanyl-D-glutamate (R02783, EC 6.3.2.9). Catalysed by UDP-N-acetylmuramoylalanine--D-glutamate ligase: murD (ACLB9Y_18435).
* UDP-N-acetylmuramoyl-L-alanyl-gamma-D-glutamyl-L-lysine <=> UDPMurNAc(oyl-L-Ala-D-gamma-Glu-L-Lys-D-Ala-D-Ala). ATP + UDP-N-acetylmuramoyl-L-alanyl-gamma-D-glutamyl-L-lysine + D-Alanyl-D-alanine <=> ADP + Orthophosphate + UDPMurNAc(oyl-L-Ala-D-gamma-Glu-L-Lys-D-Ala-D-Ala) (R04573, EC 6.3.2.10). Catalysed by Alr-MurF fusion protein: ACLB9Y_18060; UDP-N-acetylmuramoyl-tripeptide--D-alanyl-D-alanine ligase: ACLB9Y_12440.
* UDPMurNAc(oyl-L-Ala-D-gamma-Glu-L-Lys-D-Ala-D-Ala) <=> MurAc(oyl-L-Ala-D-gamma-Glu-L-Lys-D-Ala-D-Ala)-diphospho-undecaprenol. UDPMurNAc(oyl-L-Ala-D-gamma-Glu-L-Lys-D-Ala-D-Ala) + di-trans,poly-cis-Undecaprenyl phosphate <=> UMP + MurAc(oyl-L-Ala-D-gamma-Glu-L-Lys-D-Ala-D-Ala)-diphospho-undecaprenol (R05629, EC 2.7.8.13). Catalysed by phospho-N-acetylmuramoyl-pentapeptide-transferase: mraY.
* MurAc(oyl-L-Ala-D-gamma-Glu-L-Lys-D-Ala-D-Ala)-diphospho-undecaprenol <=> Undecaprenyl-diphospho-N-acetylmuramoyl-(N-acetylglucosamine)-L-alanyl-gamma-D-glutamyl-L-lysyl-D-alanyl-D-alanine. MurAc(oyl-L-Ala-D-gamma-Glu-L-Lys-D-Ala-D-Ala)-diphospho-undecaprenol + UDP-N-acetyl-alpha-D-glucosamine <=> Undecaprenyl-diphospho-N-acetylmuramoyl-(N-acetylglucosamine)-L-alanyl-gamma-D-glutamyl-L-lysyl-D-alanyl-D-alanine + UDP (R05662, EC 2.4.1.227). Catalysed by UDP-N-acetylglucosamine--N-acetylmuramyl-(pentapeptide) pyrophosphoryl-undecaprenol N-acetylglucosamine transferase: murG.
* XTP <=> Xanthosine 5'-phosphate. XTP + H2O <=> Xanthosine 5'-phosphate + Diphosphate (R02720, EC 3.6.1.66). Catalysed by XTP/dITP diphosphohydrolase: rdgB.
* Pantetheine <=> Pantetheine 4'-phosphate. ATP + Pantetheine <=> ADP + Pantetheine 4'-phosphate (R02971, EC 2.7.1.33). Catalysed by type III pantothenate kinase: ACLB9Y_16980.
* UDP-N-acetylmuramoyl-L-alanine <=> UDP-N-acetylmuramate. ATP + UDP-N-acetylmuramate + L-Alanine <=> ADP + Orthophosphate + UDP-N-acetylmuramoyl-L-alanine (R03193, EC 6.3.2.8). Catalysed by UDP-N-acetylmuramate--alanine ligase: murC (ACLB9Y_18450).
* 4-Trimethylammoniobutanal <=> 4-Trimethylammoniobutanoate. 4-Trimethylammoniobutanal + NAD+ + H2O <=> 4-Trimethylammoniobutanoate + NADH + H+ (R03283, EC 1.2.1.3). Catalysed by aldehyde dehydrogenase (NAD+): ACLB9Y_06320.
* 3'-AMP <=> Adenosine. 3'-AMP + H2O <=> Adenosine + Orthophosphate (R01562, EC 3.1.3.6). Catalysed by 5'/3'-nucleotidase: surE.
* 3'-UMP <=> Uridine. 3'-UMP + H2O <=> Uridine + Orthophosphate (R01877, EC 3.1.3.6). Catalysed by 5'/3'-nucleotidase: surE.
* Carbamate <=> Carbamoyl phosphate. ATP + Carbamate <=> ADP + Carbamoyl phosphate (R01395, EC 6.3.5.5). Catalysed by carbamoyl-phosphate synthase large subunit: carB; carbamoyl-phosphate synthase small subunit: ACLB9Y_08960.
* D-Allose 6-phosphate <=> D-Allulose 6-phosphate (R09030, EC 5.3.1.6). Catalysed by ribose 5-phosphate isomerase B: rpiB.
* L-Selenocysteine <=> L-Alanine + Hydrogen selenide. L-Selenocysteine + Reduced acceptor <=> Hydrogen selenide + L-Alanine + Acceptor (R03599, EC 4.4.1.16). Catalysed by cysteine desulfurase / selenocysteine lyase: ACLB9Y_06825, ACLB9Y_17285.
* Glutaminyl-tRNA <=> L-Glutamine. ATP + L-Glutamine + tRNA(Gln) <=> AMP + Diphosphate + Glutaminyl-tRNA (R03652, EC 6.1.1.18). Catalysed by glutaminyl-tRNA synthetase: ACLB9Y_12860.
* Phylloquinone <=> Phylloquinol. Phylloquinone + NADH + H+ <=> Phylloquinol + NAD+ (R03816, EC 1.6.5.2). Catalysed by NAD(P)H dehydrogenase (quinone): ACLB9Y_11350; NAD(P)H dehydrogenase (quinone): ACLB9Y_09495.
* L-Glutamyl-tRNA(Gln) <=> L-Glutamate. ATP + L-Glutamate + tRNA(Gln) <=> AMP + Diphosphate + L-Glutamyl-tRNA(Gln) (R03651, EC 6.1.1.24). Catalysed by nondiscriminating glutamyl-tRNA synthetase: gltX.
* 3'-CMP <=> Cytidine. 3'-CMP + H2O <=> Cytidine + Orthophosphate (R02370, EC 3.1.3.6). Catalysed by 5'/3'-nucleotidase: surE.
* Globoside <=> alpha-D-Galactosyl-(1->4)-beta-D-galactosyl-(1->4)-beta-D-glucosyl-(1<->1)-ceramide. alpha-D-Galactosyl-(1->4)-beta-D-galactosyl-(1->4)-beta-D-glucosyl-(1<->1)-ceramide + N-Acetyl-D-galactosamine <=> Globoside + H2O (R04184, EC 3.2.1.52). Catalysed by hexosaminidase: ACLB9Y_10910.
* N-Acetyl-D-galactosaminyl-(N-acetylneuraminyl)-D-galactosyl-D-glucosylceramide <=> GM3. N-Acetyl-D-galactosaminyl-(N-acetylneuraminyl)-D-galactosyl-D-glucosylceramide + H2O <=> GM3 + N-Acetyl-D-galactosamine (R04586, EC 3.2.1.52). Catalysed by hexosaminidase: ACLB9Y_10910.
* 5-Hydroxyindoleacetaldehyde <=> 5-Hydroxyindoleacetate. 5-Hydroxyindoleacetaldehyde + NAD+ + H2O <=> 5-Hydroxyindoleacetate + H+ + NADH (R04903, EC 1.2.1.3). Catalysed by aldehyde dehydrogenase (NAD+): ACLB9Y_06320.
* Se-Methyl-L-selenocysteine <=> Methaneselenol. Se-Methyl-L-selenocysteine + H2O <=> Pyruvate + Ammonia + Methaneselenol (R09366, EC 4.4.1.1). Catalysed by cystathionine gamma-lyase: ACLB9Y_04155.
* Selenohomocysteine <=> L-Selenomethionine. Selenohomocysteine + 5-Methyltetrahydropteroyltri-L-glutamate <=> L-Selenomethionine + Tetrahydropteroyltri-L-glutamate (R09365, EC 2.1.1.13, 2.1.1.14). Catalysed by 5-methyltetrahydrofolate--homocysteine methyltransferase: metH, ACLB9Y_15615; 5-methyltetrahydropteroyltriglutamate--homocysteine methyltransferase: metE.
* L-Selenomethionine <=> Methaneselenol. L-Selenomethionine + H2O <=> Methaneselenol + Ammonia + 2-Oxobutanoate (R04770, EC 4.4.1.1, 4.4.1.11). Catalysed by cystathionine gamma-lyase: ACLB9Y_04155; methionine-gamma-lyase: ACLB9Y_11110.
* L-Selenomethionine <=> Selenomethionyl-tRNA(Met). ATP + L-Selenomethionine + tRNA(Met) <=> AMP + Diphosphate + Selenomethionyl-tRNA(Met) (R04773, EC 6.1.1.10). Catalysed by methionyl-tRNA synthetase: metG (ACLB9Y_09390).
* GA2 <=> Lactosylceramide. GA2 + H2O <=> Lactosylceramide + N-Acetyl-D-galactosamine (R03492, EC 3.2.1.52). Catalysed by hexosaminidase: ACLB9Y_10910.
* Guanosine 3'-phosphate <=> Guanosine. Guanosine 3'-phosphate + H2O <=> Guanosine + Orthophosphate (R02148, EC 3.1.3.6). Catalysed by 5'/3'-nucleotidase: surE.
* trans-3-Chloroacrylic acid <=> trans-3-Chloroallyl aldehyde. trans-3-Chloroallyl aldehyde + H2O <=> trans-3-Chloroacrylic acid + 2 H+ (R05237, EC 1.2.1.3). Catalysed by aldehyde dehydrogenase (NAD+): ACLB9Y_06320.
* trans-3-Chloroallyl aldehyde <=> trans-3-Chloro-2-propene-1-ol. trans-3-Chloro-2-propene-1-ol + NAD+ <=> trans-3-Chloroallyl aldehyde + NADH + H+ (R05233, EC 1.1.1.1). Catalysed by alcohol dehydrogenase, propanol-preferring: adhP.
* cis-3-Chloroacrylic acid <=> cis-3-Chloroallyl aldehyde. cis-3-Chloroallyl aldehyde + H2O <=> cis-3-Chloroacrylic acid + 2 H+ (R05238, EC 1.2.1.3). Catalysed by aldehyde dehydrogenase (NAD+): ACLB9Y_06320.
* cis-3-Chloroallyl aldehyde <=> cis-3-Chloro-2-propene-1-ol. cis-3-Chloro-2-propene-1-ol + NAD+ <=> cis-3-Chloroallyl aldehyde + NADH + H+ (R05234, EC 1.1.1.1). Catalysed by alcohol dehydrogenase, propanol-preferring: adhP.
* Chloroacetic acid <=> Chloroacetaldehyde. Chloroacetaldehyde + NAD+ + H2O <=> Chloroacetic acid + NADH + H+ (R05286, EC 1.2.1.3). Catalysed by aldehyde dehydrogenase (NAD+): ACLB9Y_06320.
* L-Allothreonine <=> Glycine. L-Allothreonine <=> Glycine + Acetaldehyde (R06171, EC 4.1.2.48). Catalysed by threonine aldolase: ACLB9Y_07275.
* (6Z,9Z,12Z)-Octadecatrienoic acid <=> Linoleate. Linoleate + 2 Reduced ferredoxin + Oxygen + 2 H+ <=> (6Z,9Z,12Z)-Octadecatrienoic acid + 2 Oxidized ferredoxin + 2 H2O (R07063, EC 1.14.19.46). Catalysed by sn-1 linoleoyl-lipid 6-desaturase: ACLB9Y_15610.
* Linamarin <=> Acetone cyanohydrin. Linamarin + H2O <=> Acetone cyanohydrin + beta-D-Glucose (R10040, EC 3.2.1.21). Catalysed by beta-glucosidase: ACLB9Y_04465, bglX, ACLB9Y_08145, ACLB9Y_10390.
* (S)-2-Aminobutanoate <=> 2-Oxobutanoate. (S)-2-Aminobutanoate + 2-Oxoglutarate <=> 2-Oxobutanoate + L-Glutamate (R10991, EC 2.6.1.42). Catalysed by branched-chain amino acid aminotransferase: ACLB9Y_07135.
* H. pylori KDO2-lipid IVA <=> Stearoyl-KDO2-lipid IVA. Octadecanoyl-[acyl-carrier protein] + H. pylori KDO2-lipid IVA <=> Stearoyl-KDO2-lipid IVA + Acyl-carrier protein (R12193, EC 2.3.1.-). Catalysed by Kdo2-lipid IVA lauroyltransferase/acyltransferase: ACLB9Y_06310.
* Daidzin <=> Daidzein. Daidzin + H2O <=> Daidzein + beta-D-Glucose (R13051, EC 3.2.1.21). Catalysed by beta-glucosidase: ACLB9Y_04465, bglX, ACLB9Y_08145, ACLB9Y_10390.
* 2-Aminoethylphosphonate <=> Phosphonoacetaldehyde. 2-Aminoethylphosphonate + Oxygen + H2O <=> Phosphonoacetaldehyde + Ammonia + Hydrogen peroxide (R13389, EC 1.5.3.27). Catalysed by 2-(methylaminoethyl)phosphonate oxidase: ACLB9Y_05100.
* Acyl-[acyl-carrier protein] + Malonyl-[acyl-carrier protein] <=> 3-Oxoacyl-[acyl-carrier protein] + CO2 + Acyl-carrier protein (R02768, EC 2.3.1.179, 2.3.1.41). Catalysed by 3-oxoacyl-[acyl-carrier-protein] synthase I: ACLB9Y_19375; 3-oxoacyl-[acyl-carrier-protein] synthase II: fabF, ACLB9Y_19445.

[Other genes on the map]
* atpB (ACLB9Y_06465): F-type H+-transporting ATPase subunit a [K02108]
* atpE (ACLB9Y_06470): F-type H+-transporting ATPase subunit c [K02110]
* atpA (ACLB9Y_06485): (GenBank) F0F1 ATP synthase subunit alpha [K02111; EC 7.1.2.2, 7.2.2.1]
* atpD (ACLB9Y_06725): (GenBank) F0F1 ATP synthase subunit beta [K02112; EC 7.1.2.2, 7.2.2.1]
* atpH (ACLB9Y_06480): F-type H+-transporting ATPase subunit delta [K02113]
* atpG (ACLB9Y_06490): F-type H+-transporting ATPase subunit gamma [K02115]
* ACLB9Y_18420: penicillin-binding transpeptidase domain-containing protein [K03587; EC 3.4.16.4]
* mtgA (ACLB9Y_05165): (GenBank) monofunctional biosynthetic peptidoglycan transglycosylase [K03814; EC 2.4.99.28]
* ACLB9Y_14045: NAD(P)/FAD-dependent oxidoreductase [K03885; EC 1.6.5.9]
* ACLB9Y_17320: penicillin-binding protein 1A [K05366; EC 2.4.99.28, 3.4.16.4]
* ACLB9Y_17215: peptidoglycan D,D-transpeptidase FtsI family protein [K05515; EC 3.4.16.4]
* ACLB9Y_02980: TQO small subunit DoxD [K05908; EC 1.8.5.2]
* dacB (ACLB9Y_08040): (GenBank) D-alanyl-D-alanine carboxypeptidase/D-alanyl-D-alanine-endopeptidase [K07259; EC 3.4.16.4, 3.4.21.-]
* dacB (ACLB9Y_10845): (GenBank) D-alanyl-D-alanine carboxypeptidase/D-alanyl-D-alanine-endopeptidase [K07259; EC 3.4.16.4, 3.4.21.-]
* ccoN (ACLB9Y_14105): (GenBank) cytochrome-c oxidase, cbb3-type subunit I [K15862; EC 7.1.1.9]
* ccoN (ACLB9Y_19105): (GenBank) cytochrome-c oxidase, cbb3-type subunit I [K15862; EC 7.1.1.9]

[Modules complete in this genome]
* Tryptophan biosynthesis, chorismate => tryptophan (M00023)
* Tetrahydrofolate biosynthesis, GTP => THF (M00126)
* C10-C20 isoprenoid biosynthesis, bacteria (M00364)
* Histidine biosynthesis, PRPP => histidine (M00026)
* De novo purine biosynthesis, PRPP + glutamine => IMP (M00048)
* Adenine ribonucleotide biosynthesis, IMP => ADP,ATP (M00049)
* Guanine ribonucleotide biosynthesis, IMP => GDP,GTP (M00050)
* Pyrimidine ribonucleotide biosynthesis, UMP => UDP/UTP,CDP/CTP (M00052)
* Cytochrome c oxidase, cbb3-type (M00156)
* Deoxyribonucleotide biosynthesis, ADP/GDP/CDP/UDP => dATP/dGTP/dCTP/dUTP (M00053)
* beta-Oxidation, acyl-CoA synthesis (M00086)
* CMP-KDO biosynthesis, ribulose-5P => CMP-KDO (M00063)
* Cysteine biosynthesis, homocysteine + serine => cysteine (M00338)
* Histidine degradation, histidine => N-formiminoglutamate => glutamate (M00045)
* Citrate cycle, first carbon oxidation, oxaloacetate => 2-oxoglutarate (M00010)
* Citrate cycle, second carbon oxidation, 2-oxoglutarate => oxaloacetate (M00011)
* Glyoxylate cycle (M00012)
* Glycolysis, core module involving three-carbon compounds (M00002)
* Gluconeogenesis, oxaloacetate => fructose-6P (M00003)
* PRPP biosynthesis, ribose-5P => PRPP (M00005)
* Glycolysis (Embden-Meyerhof pathway), glucose => pyruvate (M00001)
* NAD biosynthesis, aspartate => quinolinate => NAD (M00115)
* Pentose phosphate pathway, non-oxidative phase, fructose-6P => ribose-5P (M00007)
* Coenzyme A biosynthesis, pantothenate => CoA (M00120)
* Biotin biosynthesis, pimeloyl-ACP/CoA => biotin (M00123)
* Lycopene biosynthesis, geranylgeranyl-PP => lycopene (M00097)
* Glycine cleavage system (M00621)
* Galacturonate degradation, bacteria, galacturonate => pyruvate + glyceraldehyde-3P (M00631)
* F-type ATPase, prokaryotes and chloroplasts (M00157)
* Fatty acid biosynthesis, initiation (M00082)
* Fatty acid biosynthesis, elongation (M00083)
* CAM (Crassulacean acid metabolism), dark (M00168)
* Pyruvate oxidation, pyruvate => acetyl-CoA (M00307)
* Phosphatidylethanolamine (PE) biosynthesis, PA => PS => PE (M00093)
* dTDP-L-Rha biosynthesis, Glc-1P => dTDP-L-Rha (M00793)
* Glycogen biosynthesis, glucose-1P => glycogen/starch (M00854)
* Lipoic acid biosynthesis, plants and bacteria, octanoyl-ACP => dihydrolipoyl-E2/H (M00881)
* UDP-L-FucNAc biosynthesis, UDP-GlcNAc => UDP-L-FucNAc (M00923)
* Proline degradation, proline => glutamate (M00970)
* Proline metabolism (M00972)
* Thiamine salvage pathway, HMP/HET => TMP (M00899)
* UDP-GalNAcA biosynthesis, UDP-GlcNAc => UDP-GalNAcA (M01036)
* UDP-GlcA/GalA biosynthesis, UDP-Glc => UDP-GlcA => UDP-GalA (M00999)
* GDP-Man biosynthesis, Fru-6P => GDP-Man (M01000)
